De Novo Triacylglycerol Biosynthesis TG(20:1(11Z)/20:2(11Z,14Z)/22:1(13Z)) (SMP0034457, PW035359)

Organism: Homo sapiens
Category: Metabolite Pathway / Metabolic

Summary
A triglyceride (TG, triacylglycerol, TAG, or triacylglyceride) is an ester derived from glycerol and three fatty acids. Triglycerides are the main constituents of body fat in humans and other animals, as well as vegetable fat. They are also present in the blood to enable the bidirectional transference of adipose fat and blood glucose from the liver, and are a major component of human skin oils. (Wikipedia) De novo biosynthesis of triglycerides is also known as the phosphatidic acid pathway, and it is mainly associated with the liver and adipose tissue. All membrane-localized enzymes are coloured dark green in the image. First, dihydroxyacetone phosphate (or glycerone phosphate) from glycolysis is used by the cytosolic enzyme glycerol-3-phosphate dehydrogenase [NAD(+)] to synthesize sn-glycerol 3-phosphate. Second, the mitochondrial outer membrane enzyme glycerol-3-phosphate acyltransferase esterifies an acyl-group to the sn-1 position of sn-glycerol 3-phosphate to form 1-acyl-sn-glycerol 3-phosphate (lysophosphatidic acid or LPA). The next three steps are localized to the endoplasmic reticulum membrane. The enzyme 1-acyl-sn-glycerol-3-phosphate acyltransferase converts LPA into phosphatidic acid (1,2-diacyl-sn-glycerol 3-phosphate) by esterifying an acyl-group to the sn-2 position of the glycerol backbone. Next, magnesium-dependent phosphatidate phosphatase catalyzes the conversion of phosphatidic acid into diacylglycerol. Last, the enzyme diacylglycerol O-acyltransferase synthesizes triacylglycerol from diacylglycerol and a fatty acyl-CoA.

Reactions
1. NADH + Dihydroxyacetone phosphate + Hydrogen Ion => NAD + Glycerol 3-phosphate; catalyst: Glycerol-3-phosphate dehydrogenase [NAD(+)], cytoplasmic (GPD1)
2. Gondoyl-CoA + Glycerol 3-phosphate => Coenzyme A + LPA(20:1(11Z)/0:0); catalyst: Glycerol-3-phosphate acyltransferase 1, mitochondrial (GPAM)
3. LPA(20:1(11Z)/0:0) + Eicosadienoyl-CoA => Coenzyme A + PA(20:1(11Z)/20:2(11Z,14Z)); catalyst: 1-acyl-sn-glycerol-3-phosphate acyltransferase alpha (AGPAT1)
4. Water + PA(20:1(11Z)/20:2(11Z,14Z)) => DG(20:1(11Z)/20:2(11Z,14Z)/0:0) + Phosphate; catalyst: Phosphatidate phosphatase LPIN1 (LPIN1)
5. DG(20:1(11Z)/20:2(11Z,14Z)/0:0) + Erucoyl-CoA => Coenzyme A + TG(20:1(11Z)/20:2(11Z,14Z)/22:1(13Z)); catalyst: Diacylglycerol O-acyltransferase 1 (DGAT1)

Linked pathways
Glycolysis via Dihydroxyacetone phosphate

Proteins
Glycerol-3-phosphate acyltransferase 1, mitochondrial (GPAM, Q9HCL2); Glycerol-3-phosphate dehydrogenase [NAD(+)], cytoplasmic (GPD1, P21695); 1-acyl-sn-glycerol-3-phosphate acyltransferase alpha (AGPAT1, Q99943); Diacylglycerol O-acyltransferase 1 (DGAT1, O75907); Phosphatidate phosphatase LPIN1 (LPIN1, Q14693)

Metabolites
Coenzyme A; DG(20:1(11Z)/20:2(11Z,14Z)/0:0); Dihydroxyacetone phosphate; Eicosadienoyl-CoA; Erucoyl-CoA; Glycerol 3-phosphate; Gondoyl-CoA; Hydrogen Ion; LPA(20:1(11Z)/0:0); NAD; NADH; PA(20:1(11Z)/20:2(11Z,14Z)); Phosphate; TG(20:1(11Z)/20:2(11Z,14Z)/22:1(13Z)); Water

References
PMID 18238778, PMID 21873652, PMID 16214399, PMID 8944226, PMID 24549054, PMID 7772607, PMID 14702039, PMID 17974005